One subsystem of AGORA2 Escherichia coli KTE150, a genome-scale metabolic model of Escherichia coli KTE150, version 2.01: 3 reactions and 2 genes.

reaction | equation | compartment | EC | gene rule | PMID
3-oxoadipyl-CoA thiolase | Coenzyme A + 3-Oxoadipyl-CoA => Acetyl-CoA + Succinyl-CoA | cytosol | 2.3.1.174 | - | -
1,2-dihydrodihydroxybenzoate dehydrogenase | cis-1,2-dihydroxycyclohexa-3,5-diene-1-carboxylate + Nicotinamide adenine dinucleotide => Catechol + Carbon dioxide + proton + Nicotinamide adenine dinucleotide - reduced | cytosol | 1.3.1.25 | WP_001524258.1 | -
benzoylformate carboxy-lyase | Benzoylformate + proton <=> Benzaldehyde + Carbon dioxide | cytosol | - | WK9_RS0123710 | -

Subsystem: Benzoate degradation